thioredoxin pathway in an organism or community that the file does not name
Subsystem of akk_GCF_018847135.1 (Zhangjyfree/fast-mic-manuscript), a genome-scale metabolic model of an organism or community that the file does not name. It holds 3 reactions and 1 gene.

reaction | equation | compartment | EC | gene rule | PMID
rxn05289_c0: NADPH:oxidized-thioredoxin oxidoreductase | H+ + NADPH + trdox => NADP + trdrd | cytosol | 1.8.1.9 | NZ_CP072025_1_1400 | -
rxn05910_c0: L-cysteine,glutathione:NADP+ oxidoreductase (disulfide-forming) | NADPH + S-Glutathionyl-L-cysteine => NADP + L-Cysteine + GSH | cytosol | 1.8.1.9 | NZ_CP072025_1_1400 | -
rxn16213_c0: methaneselenol:NADP+ oxidoreductase | 2 H+ + 2 NADPH + Methylselenic acid => 2 H2O + 2 NADP + Methaneselenol | cytosol | 1.8.1.9 | NZ_CP072025_1_1400 | -